Vitamin B6 metabolism in Streptococcus peroris ATCC 700780
Subsystem of 888746.3 (emmamglass/ProbioticsAndWomensHealth), a genome-scale metabolic model of Streptococcus peroris ATCC 700780. It holds 7 reactions and 4 genes.
The model file names no subsystems; reactions are grouped by the subsystem or pathway that their identifiers have in BiGG, VMH, KEGG or MetaCyc, so a group may be only a fragment of its pathway.
Identifiers like rhj:HZY79_12550 are KEGG genes, often of other species, which seem to stand in for this genome's matching genes.

reaction | equation | compartment | EC | gene rule | PMID
rxn03951_c: NAD-dependent threonine 4-phosphate dehydrogenase | 4-(Phosphonooxy)-threonine + NAD <=> 2-Amino-3-oxo-4-phosphonooxybutyrate + NADH + H+ | cytosol | 1.1.1.262 | rhj:HZY79_12550 | -
rxn05116_c: rxn05116 | H+ + 2-Amino-3-oxo-4-phosphonooxybutyrate => 3-Amino-2-oxopropyl phosphate + CO2 | cytosol | - | rhj:HZY79_12550 | -
rxn38692_c: 2.7.1.35 (Plastidal) | Pyridoxol + ATP <=> Pyridoxine phosphate + ADP + H+ | cytosol | 2.7.1.-, 2.7.1.35 | smb:smi_0677 | -
rxn38694_c: 2.7.1.35 (Plastidal) | PM + ATP <=> Pyridoxamine phosphate + ADP + H+ | cytosol | 2.7.1.35 | smb:smi_0677 | -
rxn03446_c: O-Phospho-4-hydroxy-L-threonine phospho-lyase (adding water) | H2O + 4-(Phosphonooxy)-threonine => 4-Hydroxy-L-threonine + Phosphate | cytosol | 4.2.3.1 | stra:ATM98_07515 | -
rxn38275_c: PYRIDOXINE-4-DEHYDROGENASE-RXN | NADP + Pyridoxol <=> NADPH + H+ + Pyridoxal | cytosol | 1.1.1.65 | gma:AciX8_4547 | -
rxn38691_c: Rxnbwi-11.D | Pyridoxal + ATP <=> Pyridoxal phosphate + ADP + H+ | cytosol | 2.7.1.35 | smb:smi_0677 | -